Pyrimidine metabolism in Corynebacterium variabile NRRL B 4201
Subsystem of EMBL GEMs Corynebacterium variabile NRRL B 4201, a genome-scale metabolic model of Corynebacterium variabile NRRL B 4201. It holds 3 reactions and 2 genes.
The model file names no subsystems; reactions are grouped by the subsystem or pathway that their identifiers have in BiGG, VMH, KEGG or MetaCyc, so a group may be only a fragment of its pathway.

reaction | equation | compartment | EC | gene rule | PMID
DCTPD2: DCTP deaminase | CTP + H+ + H2O => Ammonium + UTP | cytosol | 3.5.4.13 | WP_030200807.1 | -
ITCY: ITP:cytidine 5'-phosphotransferase | Cytidine + ITP => CMP + H+ + IDP | cytosol | 2.7.1.48 | WP_030203577.1 | -
URIK3: Uridine kinase (ITP:Uridine) | ITP + Uridine => H+ + IDP + UMP | cytosol | 2.7.1.48 | WP_030203577.1 | -

Genes: WP_030200807.1, WP_030203577.1